Fatty acid biosynthesis in Bacillus cereus IS075
Subsystem of AGORA2 Bacillus cereus IS075, a genome-scale metabolic model of Bacillus cereus IS075, version 2.01. It holds 3 reactions and 2 genes.

- 3-Hydroxy-OPC4-CoA + NAD+ <=> 3-Oxo-OPC4-CoA + H+ + NADH in the cytosol. 3-Hydroxy-OPC4-CoA :NAD+ Oxidoreductase, encoded by WP_000486346.1 or IAU_RS19425.
- 3-Hydroxy-OPC6-CoA + NAD+ <=> 3-Oxo-OPC6-CoA + H+ + NADH in the cytosol. 3-Hydroxy-OPC6-CoA:NAD+ Oxidoreductase, encoded by WP_000486346.1 or IAU_RS19425.
- 3-Hydroxy-OPC8-CoA + NAD+ <=> 3-Oxo-OPC8-CoA + H+ + NADH in the cytosol. 3-Hydroxy-OPC8-CoA:NAD+ Oxidoreductase, encoded by IAU_RS19425 or WP_000486346.1.